K_pneumonieae_rBioNet (opencobra/cobratoolbox): Pyruvate Metabolism
Organism: Klebsiella pneumoniae subsp. pneumoniae MGH 78578
10 reactions and 26 genes.

reaction | equation | compartment | EC | gene rule | PMID
ACKr: acetate kinase | ATP(4-) + Acetate <=> ADP + Acetyl phosphate | cytosol | 2.7.2.1, 2.7.2.15 | KPN_02364 or KPN_02687 or KPN_02293 | -
PTAr: phosphotransacetylase | phosphate + Acetyl-CoA <=> CoA + Acetyl phosphate | cytosol | 2.3.1.8 | KPN_02792 or KPN_02688 | -
ACS: acetyl-CoA synthetase | ATP(4-) + CoA + Acetate => AMP + Diphosphate + Acetyl-CoA | cytosol | 6.2.1.1 | KPN_04478 | -
ACALD: acetaldehyde dehydrogenase (acetylating) | NAD+ + CoA + Acetaldehyde <=> H+ + NADH + Acetyl-CoA | cytosol | 1.2.1.10 | KPN_02199 or KPN_02118 | -
ALCD2x: alcohol dehydrogenase (ethanol) | NAD+ + Ethanol <=> H+ + NADH + Acetaldehyde | cytosol | 1.1.1.1, 1.1.1.71 | KPN_02199 or KPN_01853 or KPN_01952 | -
LDH_D: D-lactate dehydrogenase | NAD+ + D-Lactate <=> H+ + NADH + pyruvate | cytosol | 1.1.1.28 | KPN_01449 or KPN_02569 | -
PFL: pyruvate formate lyase | CoA + pyruvate => Acetyl-CoA + Formate | cytosol | 2.3.1.54 | KPN_02902 and KPN_00930 or KPN_00931 and KPN_00930 or KPN_02902 and KPN_00930 and KPN_00931 | -
FHL: Formate-hydrogen lyase | H+ + Formate => CO2 + H2 | cytosol | - | KPN_03058 and KPN_04482 and KPN_03057 and KPN_03061 and KPN_03060 and KPN_03056 and KPN_03059 | -
OAADC: oxaloacetate decarboxylase | H+ + Oxaloacetate => CO2 + pyruvate | cytosol | 1.1.1.38, 1.1.1.40, 4.1.1.3 | KPN_00032 and KPN_00030 and KPN_00031 | -
r1090 | Citrate [extracellular space] + Sodium [extracellular space] => Citrate [cytosol] + Sodium [cytosol] | several | - | KPN_00033 | -

Genes: KPN_02199, KPN_02118, KPN_02364, KPN_02687, KPN_02293, KPN_04478, KPN_01853, KPN_01952, KPN_03058, KPN_04482, KPN_03057, KPN_03061, KPN_03060, KPN_03056, KPN_03059, KPN_01449, KPN_02569, KPN_00032, KPN_00030, KPN_00031, KPN_02902, KPN_00930, KPN_00931, KPN_02792, KPN_02688, KPN_00033